Transport, Outer Membrane in Achromobacter
Subsystem of Fig3A_workspace (cristalzucsd/Achromobacter_xylosoxidans), a genome-scale metabolic model of Achromobacter. It holds 114 reactions and 26 genes.
The model file names no subsystems; reactions are grouped by the subsystem or pathway that their identifiers have in BiGG, VMH, KEGG or MetaCyc, so a group may be only a fragment of its pathway.

1. 2 5 diketo D gluconate transport via diffusion  extracellular to periplasm
   2,5-diketo-D-gluconate [extracellular space] <=> 2,5-diketo-D-gluconate [periplasm]

2. Ketogluconate transport via diffusion  extracellular to periplasm
   2-Dehydro-D-gluconate [extracellular space] <=> 2-Dehydro-D-gluconate [periplasm]
   MetaNetX MNXR94791

3. 2-oxobutanoate transport via diffusion (extracellular to periplasm)
   2-Oxobutanoate [extracellular space] <=> 2-Oxobutanoate [periplasm]
   Genes: G_fig_222_273_peg_3495 or G_fig_222_273_peg_941
   MetaNetX MNXR94814

4. 3-methylbutanoic acid transport via diffusion (extracellular to periplasm)
   3-Methylbutanoic acid [extracellular space] <=> 3-Methylbutanoic acid [periplasm]
   Genes: G_fig_222_273_peg_3495 or G_fig_222_273_peg_941
   MetaNetX MNXR94918

5. 3OXOADPt LPAREN ex RPAREN
   3-Oxoadipate [extracellular space] <=> 3-Oxoadipate [periplasm]
   MetaNetX MNXR94968

6. P-aminobenzoyl glutamate transport via diffusion (extracellular to periplasm)
   4-aminobenzoyl-glutamate [extracellular space] <=> 4-aminobenzoyl-glutamate [periplasm]
   Genes: G_fig_222_273_peg_480

7. 4-hydroxybenzaldehyde transport via diffusion (extracellular to periplasm)
   4-Hydroxybenzaldehyde [extracellular space] <=> 4-Hydroxybenzaldehyde [periplasm]
   Genes: G_fig_222_273_peg_3495 or G_fig_222_273_peg_941
   MetaNetX MNXR95006

8. 4-Hydroxybenzoate transport (extracellular)
   4-Hydroxybenzoate [extracellular space] <=> 4-Hydroxybenzoate [periplasm]
   Genes: G_fig_222_273_peg_3495 or G_fig_222_273_peg_941
   MetaNetX MNXR95013

9. 4 Oxopentanoate transport via diffusion
   4 Oxopentanoate [extracellular space] <=> 4 Oxopentanoate [periplasm]

10. D amino valeric acid transport via diffusion  extracellular to periplasm
   5-Aminopentanoate [extracellular space] <=> 5-Aminopentanoate [periplasm]

11. 6 acetylthiohexanoic acid transport via diffusion  extracellular to periplasm
   6 acetylthiohexanoic acid [extracellular space] => 6 acetylthiohexanoic acid [periplasm]
   Genes: G_fig_222_273_peg_4369

12. Nicotinic acid transport
   6-Hydroxynicotinate [extracellular space] <=> 6-Hydroxynicotinate [periplasm]

13. N-acetylneuraminate transport via diffusion (extracellular to periplasm)
   N-Acetylneuraminate [extracellular space] <=> N-Acetylneuraminate [periplasm]
   Genes: G_fig_222_273_peg_480
   Rhea 28991, 28992; MetaNetX MNXR95292

14. Ai2 transport, outer membrane
   (2R,4S)-2-methyl-2,3,3,4-tetrahydroxytetrahydrofuran [extracellular space] <=> (2R,4S)-2-methyl-2,3,3,4-tetrahydroxytetrahydrofuran [periplasm]
   Genes: G_fig_222_273_peg_480

15. L Alaninylhistidine transport via diffusion  extracellular to periplasm
   L alaninylhistidine [extracellular space] <=> L alaninylhistidine [periplasm]

16. L Alaninylleucine transport via diffusion  extracellular to periplasm
   L alaninylleucine [extracellular space] <=> L alaninylleucine [periplasm]

17. L Alaninylthreonine transport via diffusion  extracellular to periplasm
   L alaninylthreonine [extracellular space] <=> L alaninylthreonine [periplasm]

18. L Alaninyltryptophan transport via diffusion  extracellular to periplasm
   L alaninyltryptophan [extracellular space] <=> L alaninyltryptophan [periplasm]

19. Ampicilin transport  extracellular
   Ampicillin [extracellular space] <=> Ampicillin [periplasm]

20. Arsenate transporter (extracellular to periplasm)
   Arsenate [extracellular space] <=> Arsenate [periplasm]
   Genes: G_fig_222_273_peg_3495 or G_fig_222_273_peg_941
   MetaNetX MNXR96076

21. Beta alanyl L alanine transport via diffusion  extracellular to periplasm
   Beta alanylL alanine [extracellular space] <=> Beta alanylL alanine [periplasm]

22. Beta alanyl beta alanine transport via diffusion  extracellular to periplasm
   Beta alanyl beta alanine [extracellular space] <=> Beta alanyl beta alanine [periplasm]

23. Beta alanyl L glycine transport via diffusion  extracellular to periplasm
   Beta alanylL glycine [extracellular space] <=> Beta alanylL glycine [periplasm]

24. L Histidinylglycine transport via diffusion  extracellular to periplasm
   Beta alanylL leucine [extracellular space] <=> Beta alanylL leucine [periplasm]

25. Beta Alaninamide transport via diffusion  extracellular to periplasm
   Beta Alaninamide [extracellular space] <=> Beta Alaninamide [periplasm]

26. Butanol transport via diffusion (extracellular to periplasm)
   Butanol [extracellular space] <=> Butanol [periplasm]
   Genes: G_fig_222_273_peg_3495 or G_fig_222_273_peg_941
   MetaNetX MNXR96338

27. Benzyl alcohol transport via diffusion (extraorganism to periplasm)
   Benzyl alcohol [periplasm] <=> Benzyl alcohol [extracellular space]
   Genes: G_fig_222_273_peg_3495 or G_fig_222_273_peg_941
   MetaNetX MNXR96361

28. Benzaldehyde transport via diffusion (Extra-organism to periplasm)
   Benzaldehyde [periplasm] <=> Benzaldehyde [extracellular space]
   Genes: G_fig_222_273_peg_3495 or G_fig_222_273_peg_941
   MetaNetX MNXR96364

29. Benzoate transport via diffusion (extracellular to periplasm)
   Benzoate [extracellular space] <=> Benzoate [periplasm]
   Genes: G_fig_222_273_peg_3495 or G_fig_222_273_peg_941
   Rhea 32811, 32812; MetaNetX MNXR96370

30. L Carnosine transport via diffusion  extracellular to periplasm
   L-Carnosine [extracellular space] <=> L-Carnosine [periplasm]

31. CHOLS LPAREN ex RPAREN
   Choline sulfate [extracellular space] <=> Choline sulfate [periplasm]
   MetaNetX MNXR96705

32. Cinnamic acid transport  diffusion  extra organism
   Trans-Cinnamate [extracellular space] <=> Trans-Cinnamate [periplasm]

33. Chloramphenicol transport via TolC system
   Chloramphenicol [periplasm] + H+ [periplasm] => Chloramphenicol [extracellular space] + H+ [cytosol]
   Genes: (G_fig_222_273_peg_1305 and G_fig_222_273_peg_2543 and G_fig_222_273_peg_535) or (G_fig_222_273_peg_228 and G_fig_222_273_peg_229 and G_fig_222_273_peg_230) or (G_fig_222_273_peg_2543 and G_fig_222_273_peg_2544 and G_fig_222_273_peg_2545) or (G_fig_222_273_peg_2543 and G_fig_222_273_peg_2544 and G_fig_222_273_peg_535)
   MetaNetX MNXR96809

34. Creatine transport via diffusion  extracellular to periplasm
   Creatine cytosol [extracellular space] <=> Creatine cytosol [periplasm]

35. Cromate transport via diffusion (extracellular to periplasm)
   Chromate [extracellular space] <=> Chromate [periplasm]
   Genes: G_fig_222_273_peg_3495 or G_fig_222_273_peg_941
   Rhea 32819, 32820; MetaNetX MNXR96914

36. Creatinine transport via diffusion  extracellular to periplasm
   Creatinine [extracellular space] <=> Creatinine [periplasm]

37. Cupper transport via ton system  extracellular
   Copper [extracellular space] + H+ [periplasm] => Copper [periplasm] + H+ [cytosol]
   Genes: G_fig_222_273_peg_1892 and G_fig_222_273_peg_2931 and G_fig_222_273_peg_844

38. Deoxyadenosine transport via diffusion (extracellular to periplasm)
   Deoxyadenosine [extracellular space] <=> Deoxyadenosine [periplasm]
   MetaNetX MNXR97081

39. Deoxycytidine transport via diffusion (extracellular to periplasm)
   Deoxycytidine [extracellular space] <=> Deoxycytidine [periplasm]
   MetaNetX MNXR97208

40. Fatty acid (dodecanoate) transport via facilitated irreversible diffusion (extracellular to periplasm)
   Dodecanoate (n-C12:0) [extracellular space] => Dodecanoate (n-C12:0) [periplasm]
   Genes: G_fig_222_273_peg_4369
   MetaNetX MNXR97211

41. D leucine transport via diffusion  extracellular to periplasm
   D Leucine [extracellular space] <=> D Leucine [periplasm]

42. D lysine transport via diffusion  extracellular to periplasm
   D-Lysine [extracellular space] <=> D-Lysine [periplasm]

43. Dimethyl sulfone transport via diffusion  extracellular to periplasm
   Dimethyl sulfone [extracellular space] <=> Dimethyl sulfone [periplasm]

44. D ornithine transport via diffusion  extracellular to periplasm
   D-Ornithine [extracellular space] <=> D-Ornithine [periplasm]

45. Doxorubicin transport via TolC system
   Doxorubicin [periplasm] + H+ [periplasm] => Doxorubicin [extracellular space] + H+ [cytosol]
   Genes: (G_fig_222_273_peg_1305 and G_fig_222_273_peg_2543 and G_fig_222_273_peg_535) or (G_fig_222_273_peg_2543 and G_fig_222_273_peg_2544 and G_fig_222_273_peg_535)
   MetaNetX MNXR97761

46. D tyrosine transport via diffusion  extracellular to periplasm
   D Tyrosine [extracellular space] <=> D Tyrosine [periplasm]

47. Deoxyuridine transport via diffusion (extracellular to periplasm)
   Deoxyuridine [extracellular space] <=> Deoxyuridine [periplasm]
   MetaNetX MNXR97819

48. D valine transport via diffusion  extracellular to periplasm
   D Valine [extracellular space] <=> D Valine [periplasm]

49. L ectoine transport via diffusion  extracellular to periplasm
   L Ectoine [extracellular space] <=> L Ectoine [periplasm]

50. FAD transport, outer membrane
   FAD [periplasm] <=> FAD [extracellular space]
   Genes: G_fig_222_273_peg_480

51. Ferric-dicitrate transport via ton system (extracellular)
   Fe(III)dicitrate [extracellular space] + H+ [periplasm] => Fe(III)dicitrate [periplasm] + H+ [cytosol]
   Genes: (G_fig_222_273_peg_1892 and G_fig_222_273_peg_844) or (G_fig_222_273_peg_1893 and G_fig_222_273_peg_845) or (G_fig_222_273_peg_5653 and G_fig_222_273_peg_845) or (G_fig_222_273_peg_1284 and G_fig_222_273_peg_1892 and G_fig_222_273_peg_844)
   MetaNetX MNXR99509

52. Ferric 2,3-dihydroxybenzoylserine transport via ton system (extracellular)
   Ferric 2,3-dihydroxybenzoylserine [extracellular space] + H+ [periplasm] => Ferric 2,3-dihydroxybenzoylserine [periplasm] + H+ [cytosol]
   Genes: G_fig_222_273_peg_845 or (G_fig_222_273_peg_1893 and G_fig_222_273_peg_4171) or (G_fig_222_273_peg_1893 and G_fig_222_273_peg_845) or (G_fig_222_273_peg_1333 and G_fig_222_273_peg_1893 and G_fig_222_273_peg_845) or (G_fig_222_273_peg_1893 and G_fig_222_273_peg_3827 and G_fig_222_273_peg_845)
   MetaNetX MNXR99512

53. Fe-enterobactin transport via ton system (extracellular)
   Fe-enterobactin [extracellular space] + H+ [periplasm] => Fe-enterobactin [periplasm] + H+ [cytosol]
   Genes: G_fig_222_273_peg_845 or (G_fig_222_273_peg_1893 and G_fig_222_273_peg_4171) or (G_fig_222_273_peg_1893 and G_fig_222_273_peg_845) or (G_fig_222_273_peg_1892 and G_fig_222_273_peg_541 and G_fig_222_273_peg_844)
   MetaNetX MNXR99549

54. Ferroxamine transport via ton system (extracellular)
   Generic ferrioxamine-Fe-III [extracellular space] + H+ [periplasm] => Generic ferrioxamine-Fe-III [periplasm] + H+ [cytosol]
   Genes: G_fig_222_273_peg_845 or (G_fig_222_273_peg_1504 and G_fig_222_273_peg_1892 and G_fig_222_273_peg_844) or (G_fig_222_273_peg_1893 and G_fig_222_273_peg_3739 and G_fig_222_273_peg_4171) or (G_fig_222_273_peg_1893 and G_fig_222_273_peg_3739 and G_fig_222_273_peg_845)
   MetaNetX MNXR143102

55. FMN transport, outer membrane
   FMN C17H19N4O9P [periplasm] <=> FMN C17H19N4O9P [extracellular space]
   Genes: G_fig_222_273_peg_480

56. Fusidic acid transport via TolC system
   Fusidic acid [periplasm] + H+ [periplasm] => Fusidic acid [extracellular space] + H+ [cytosol]
   Genes: (G_fig_222_273_peg_1305 and G_fig_222_273_peg_2543 and G_fig_222_273_peg_535) or (G_fig_222_273_peg_2543 and G_fig_222_273_peg_2544 and G_fig_222_273_peg_535)
   MetaNetX MNXR99718

57. Glutarate transport via diffusion  extracellular to periplasm
   Glutarate [extracellular space] <=> Glutarate [periplasm]

58. L Glycinylglutamine transport via diffusion  extracellular to periplasm
   L glycinylglutamine [extracellular space] <=> L glycinylglutamine [periplasm]

59. L Histidinylglycine transport via diffusion  extracellular to periplasm
   L glycinylglutamate [extracellular space] <=> L glycinylglutamate [periplasm]

60. L Glycinylglycine transport via diffusion  extracellular to periplasm
   Glycylglycine [extracellular space] <=> Glycylglycine [periplasm]

61. L Glycinylmethionine transport via diffusion  extracellular to periplasm
   L Glycinylmethionine [extracellular space] <=> L Glycinylmethionine [periplasm]

62. L GlyPhe transport via diffusion  extracellular to periplasm
   Glycylphenylalanine [extracellular space] <=> Glycylphenylalanine [periplasm]

63. L Glycinylserine transport via diffusion  extracellular to periplasm
   L glycinylserine [extracellular space] <=> L glycinylserine [periplasm]

64. Guanine transport via diffusion (extracellular to periplasm)
   Guanine [extracellular space] <=> Guanine [periplasm]
   Genes: G_fig_222_273_peg_3495 or G_fig_222_273_peg_941
   MetaNetX MNXR100465

65. S 3 Hydroxyacetylthio acid transport diffusion C40  extracellularperiplasm
   3 Hydroxy 4 acetylthiobutanoic acid [periplasm] <=> 3 Hydroxy 4 acetylthiobutanoic acid [extracellular space]

66. Bicarbonate transport via diffusion (extracellular to periplasm)
   Bicarbonate [extracellular space] <=> Bicarbonate [periplasm]
   Rhea 28695, 28696; MetaNetX MNXR100484

67. Hexadecanoate transport via facilitated irreversible diffusion (extracellular to periplasm)
   Hexadecanoate (n-C16:0) [extracellular space] => Hexadecanoate (n-C16:0) [periplasm]
   Genes: G_fig_222_273_peg_4369
   Rhea 45256, 45257; MetaNetX MNXR99101

68. Hexadecenoate transport via facilitated irreversible diffusion (extracellular to periplasm)
   Hexadecenoate (n-C16:1) [extracellular space] => Hexadecenoate (n-C16:1) [periplasm]
   Genes: G_fig_222_273_peg_4369
   MetaNetX MNXR99102

69. L Histidinylglycine transport via diffusion  extracellular to periplasm
   L histidinylglycine [extracellular space] <=> L histidinylglycine [periplasm]

70. L Histidinylhistidine transport via diffusion  extracellular to periplasm
   L histidinylhistidine [extracellular space] <=> L histidinylhistidine [periplasm]

71. 4-hydroxyphenylacetate transport via diffusion (extracellular to periplasm)
   4-Hydroxyphenylacetate [extracellular space] <=> 4-Hydroxyphenylacetate [periplasm]
   Genes: G_fig_222_273_peg_480
   MetaNetX MNXR95054

72. Heptanoate transport via diffusion  extracellular to periplasm
   Heptanoate [extracellular space] => Heptanoate [periplasm]
   Genes: G_fig_222_273_peg_4369

73. Isobutyrate transport via diffusion (extracellular to periplasm)
   Isobutyrate [extracellular space] <=> Isobutyrate [periplasm]
   Genes: G_fig_222_273_peg_3495 or G_fig_222_273_peg_941
   MetaNetX MNXR100778

74. Indole 3 acetate transport  exterior
   Indole 3 acetate [periplasm] <=> Indole 3 acetate [extracellular space]

75. Inosine transport via diffusion (extracellular to periplasm)
   Inosine [extracellular space] <=> Inosine [periplasm]
   MetaNetX MNXR100849

76. L-cysteate transport via ABC system  (extracellular to periplasm)
   L-Cysteate [extracellular space] <=> L-Cysteate [periplasm]
   Genes: G_fig_222_273_peg_3495 or G_fig_222_273_peg_941
   MetaNetX MNXR101035

77. Leucylleucine transport via diffusion  extracellular to periplasm
   Leucylleucine [extracellular space] <=> Leucylleucine [periplasm]

78. Linoleic acid  n C182  transport periplasm
   Linoleic acid (all cis C18:2) n-6 [extracellular space] => Linoleic acid (all cis C18:2) n-6 [periplasm]
   Genes: G_fig_222_273_peg_4369

79. Maltohexaose transport via diffusion (extracellular to periplasm) irreversible
   Maltohexaose [extracellular space] => Maltohexaose [periplasm]
   MetaNetX MNXR101354

80. MaltoseMaltotriose transport via diffusion (extracellular to periplasm) irreversible
   Maltose [extracellular space] => Maltose [periplasm]
   Rhea 33171, 33172; MetaNetX MNXR101364

81. 1-O-methyl-Beta-D-glucuronate via diffusion (extracellular)
   1-O-methyl-Beta-D-glucuronate [extracellular space] <=> 1-O-methyl-Beta-D-glucuronate [periplasm]
   Genes: G_fig_222_273_peg_480

82. M xylene  outer membrane porin transport
   M-Xylene [extracellular space] <=> M-Xylene [periplasm]
   MetaNetX MNXR101794

83. Nonanoate transport via diffusion  extracellular to periplasm
   Nonanoate [extracellular space] => Nonanoate [periplasm]
   Genes: G_fig_222_273_peg_4369

84. Octadecanoate transport via facilitated irreversible diffusion (extracellular to periplasm)
   Octadecanoate (n-C18:0) [extracellular space] => Octadecanoate (n-C18:0) [periplasm]
   Genes: G_fig_222_273_peg_4369
   Rhea 39807, 39808; MetaNetX MNXR99109

85. Octadecenoate (n-C18:1) transport via facilitated irreversible diffusion (extracellular to periplasm)
   Octadecenoate (n-C18:1) [extracellular space] => Octadecenoate (n-C18:1) [periplasm]
   Genes: G_fig_222_273_peg_4369
   Rhea 33655, 33656; MetaNetX MNXR99110

86. Oxalate:Formate antiporter (extracellular to periplasm)
   Oxalate [extracellular space] <=> Oxalate [periplasm]
   Genes: G_fig_222_273_peg_3495 or G_fig_222_273_peg_941
   MetaNetX MNXR102238

87. Pentasulfonate transport via diffusion  extracellular to periplasm
   Pentanesulfonate [extracellular space] <=> Pentanesulfonate [periplasm]
   MetaNetX MNXR102485

88. 1  Phenyldecanoic acid transport via diffusion  extracellular to periplasm
   10 Phenyldecanoic acid [extracellular space] => 10 Phenyldecanoic acid [periplasm]
   Genes: G_fig_222_273_peg_4369

89. 7 Phenylheptanoic acid transport via diffusion  extracellular to periplasm
   7 Phenylheptanoic acid [extracellular space] => 7 Phenylheptanoic acid [periplasm]
   Genes: G_fig_222_273_peg_4369

90. 6 Phenylhexanoic transport via diffusion  extracellular to periplasm
   6 Phenylhexanoic acid [extracellular space] => 6 Phenylhexanoic acid [periplasm]
   Genes: G_fig_222_273_peg_4369

91. Heme ton dependend transport system  extracellular to periplasm
   H+ [periplasm] + Protoheme [extracellular space] => H+ [cytosol] + Protoheme [periplasm]
   Genes: G_fig_222_273_peg_1892 and G_fig_222_273_peg_5036 and G_fig_222_273_peg_844

92. 9 Phenylnonanoic acid transport via diffusion  extracellular to periplasm
   9 Phenylnonanoic acid [extracellular space] => 9 Phenylnonanoic acid [periplasm]
   Genes: G_fig_222_273_peg_4369

93. 8 Phenyloctanoic acid transport via diffusion  extracellular to periplasm
   8 Phenyloctanoic acid [extracellular space] => 8 Phenyloctanoic acid [periplasm]
   Genes: G_fig_222_273_peg_4369

94. 5 Phenylvaleric acid transport via diffusion  extracellular to periplasm
   5 phenylvaleric acid [extracellular space] => 5 phenylvaleric acid [periplasm]
   Genes: G_fig_222_273_peg_4369

95. Propanol transport via diffusion (extracellular to periplasm)
   1-Propanol [extracellular space] <=> 1-Propanol [periplasm]
   Genes: G_fig_222_273_peg_3495 or G_fig_222_273_peg_941
   MetaNetX MNXR103125

96. Pentanoate transport via diffusion (extracellular to periplasm)
   Pentanoate [extracellular space] <=> Pentanoate [periplasm]
   Genes: G_fig_222_273_peg_3495 or G_fig_222_273_peg_941
   MetaNetX MNXR103320

97. 6E  Octadec 6 enoic acid transport via facilitated irreversible diffusion  extracellular to periplasm
   Petroselaidic acid [extracellular space] => Petroselaidic acid [periplasm]
   Genes: G_fig_222_273_peg_4369

98. P xylene  outer membrane porin transport
   P-methyltoluene [extracellular space] <=> P-methyltoluene [periplasm]
   MetaNetX MNXR103388

99. R 3 Hydroxy acid transport diffusion C141  extracellularperiplasm
   3 hydroxy cis myristol 7 en [periplasm] <=> 3 hydroxy cis myristol 7 en [extracellular space]

100. R 3 Hydroxy acid transport diffusion C80  extracellular to periplasm
   3 hydroxyoctanoic acid [periplasm] <=> 3 hydroxyoctanoic acid [extracellular space]

101. R 3 Hydroxyphenyl acid transport diffusion C70  extracellularperiplasm
   3 Hydroxy 7 phenylheptanoic acid [periplasm] <=> 3 Hydroxy 7 phenylheptanoic acid [extracellular space]

102. R 3 Hydroxyphenyl acid transport diffusion C90  extracellularperiplasm
   3 Hydroxy 9 phenylnonanoic acid [periplasm] <=> 3 Hydroxy 9 phenylnonanoic acid [extracellular space]

103. Salmochelin S4 Fe III transport via ton system extracellular
   H+ [periplasm] + Salmochelin-S4-Fe-III [extracellular space] => H+ [cytosol] + Salmochelin-S4-Fe-III [periplasm]
   Genes: (G_fig_222_273_peg_1893 and G_fig_222_273_peg_4171) or (G_fig_222_273_peg_1893 and G_fig_222_273_peg_845) or (G_fig_222_273_peg_1893 and G_fig_222_273_peg_3827 and G_fig_222_273_peg_845) or (G_fig_222_273_peg_1893 and G_fig_222_273_peg_541 and G_fig_222_273_peg_845)
   MetaNetX MNXR104258

104. Siroheme ton dependend transport system  extracellular to periplasm
   H+ [periplasm] + Siroheme [extracellular space] => H+ [cytosol] + Siroheme [periplasm]
   Genes: G_fig_222_273_peg_1892 and G_fig_222_273_peg_5036 and G_fig_222_273_peg_844

105. Trinitrotoluene transport via diffusion  extracellular to periplasm  irreversible
   2 4 6 Trinitrotoluene [extracellular space] => 2 4 6 Trinitrotoluene [periplasm]

106. Toluene  outer membrane porin transport
   Toluene [extracellular space] <=> Toluene [periplasm]
   Genes: G_fig_222_273_peg_3495 or G_fig_222_273_peg_941
   MetaNetX MNXR104917

107. Tetradecanoate transport via facilitated irreversible diffusion (extracellular to periplasm)
   Tetradecanoate (n-C14:0) [extracellular space] => Tetradecanoate (n-C14:0) [periplasm]
   Genes: G_fig_222_273_peg_4369
   MetaNetX MNXR99092

108. Tetradecenoate transport via facilitated irreversible diffusion (extracellular to periplasm)
   Tetradecenoate (n-C14:1) [extracellular space] => Tetradecenoate (n-C14:1) [periplasm]
   Genes: G_fig_222_273_peg_4369
   MetaNetX MNXR99096

109. Tetracycline transport via TolC system
   H+ [periplasm] + Tetracycline [periplasm] => H+ [cytosol] + Tetracycline [extracellular space]
   Genes: (G_fig_222_273_peg_1305 and G_fig_222_273_peg_2543 and G_fig_222_273_peg_535) or (G_fig_222_273_peg_228 and G_fig_222_273_peg_229 and G_fig_222_273_peg_230) or (G_fig_222_273_peg_2543 and G_fig_222_273_peg_2544 and G_fig_222_273_peg_2545) or (G_fig_222_273_peg_2543 and G_fig_222_273_peg_2544 and G_fig_222_273_peg_535)
   MetaNetX MNXR104977

110. Vacenic acid  transport via  extracellular to periplasm
   Vaccenic acid [extracellular space] => Vaccenic acid [periplasm]
   Genes: G_fig_222_273_peg_4369

111. Vanillin transport via diffusion  extracellular to periplasm
   Vanillin [extracellular space] <=> Vanillin [periplasm]
   MetaNetX MNXR105193

112. Vanillate transport via diffusion  extracellular to periplasm
   Vanillate [extracellular space] <=> Vanillate [periplasm]
   MetaNetX MNXR105194

113. Novobiocin transport via diffusion (extracellular to periplasm)
   Novobiocin [extracellular space] <=> Novobiocin [periplasm]
   Genes: none (spontaneous)
   Rhea 35175, 35176; MetaNetX MNXR102008

114. Novobiocin transport via TolC system
   H+ [periplasm] + Novobiocin [periplasm] => H+ [cytosol] + Novobiocin [extracellular space]
   Genes: (G_fig_222_273_peg_1305 and G_fig_222_273_peg_2543 and G_fig_222_273_peg_535) or (G_fig_222_273_peg_2543 and G_fig_222_273_peg_2544 and G_fig_222_273_peg_535)
   MetaNetX MNXR102009